Triacylglycerol Degradation TG(18:3(6Z,9Z,12Z)/18:1(11Z)/16:0) (SMP0013224, PW014088)

Organism: Arabidopsis thaliana
Category: Metabolite Pathway / Metabolic

Description
In higher plants, the primary seed storage reserve is triacylglycerol rather than carbohydrates. Thus, triacylglycerol degradation is an important pathway from which plants obtain energy for growth. First, triacylglycerol lipase, an enzyme localized to the oil body (storage vacuole) membrane, catalyzes the conversion of a triglyceride into a 1,2-diglyceride. Second, the predicted enzyme diglyceride lipase (coloured orange in the image) is theorized to catalyze the conversion of a 1,2-diglyceride iinto a 2-acylglycerol. Third, a 2-acylglycerol is spontaneously converted into a 1-monoglyceride. Fourth, acylhydrolase catalyzes the conversion of a 1-monoglyceride into glycerol. Fifth, glycerol kinase catalyzes the conversion of glycerol into glycerol 3-phosphate. Sixth, glycerol-3-phosphate dehydrogenase (coloured dark green in the image), localized to the mitochondrial inner membrane, catalyzes the conversion of glycerol 3-phosphate into glycerone phosphate.

Reactions and transport
1. Water + TG(18:3(6Z,9Z,12Z)/18:1(11Z)/16:0) => Palmitic acid + Hydrogen Ion + DG(18:3(6Z,9Z,12Z)/18:1(11Z)/0:0); catalysed by triacylglycerol lipase (SDP1); EC 3.1.1.3
2. Water + DG(18:3(6Z,9Z,12Z)/18:1(11Z)/0:0) => Gamma-Linolenic acid + Hydrogen Ion + MG(0:0/18:1(11Z)/0:0); catalysed by diglyceride lipase (?); EC 3.1.1.34/3.1.1.79
3. MG(0:0/18:1(11Z)/0:0) => MG(18:1(11Z)/0:0/0:0); spontaneous
4. Water + MG(18:1(11Z)/0:0/0:0) => Glycerol + Hydrogen Ion + cis-Vaccenic acid; catalysed by acylhydrolase (DSEL); EC 3.1.1.23
5. Glycerol + Adenosine triphosphate <=> Adenosine diphosphate + Hydrogen Ion + Glycerol 3-phosphate; catalysed by glycerol kinase (NHO1); EC 2.7.1.30
6. Transport: Glycerol 3-phosphate [Cytosol] => Glycerol 3-phosphate [Mitochondrial Inner Membrane]; transporter: glycerol 3-phosphate transporter (?)
7. Glycerol 3-phosphate + an electron-transfer quinone => Glycerone phosphate + electron-transfer quinol; catalysed by glycerol-3-phosphate dehydrogenase (SDP6); EC 1.1.5.3

Linked pathways
diacylglycerol and triacylglycerol biosynthesis via TG(18:3(6Z,9Z,12Z)/18:1(11Z)/16:0)

Proteins
glycerol kinase (NHO1, Q9M8L4); acylhydrolase (DSEL, O49523); glycerol 3-phosphate transporter (?, Z0Z000); glycerol-3-phosphate dehydrogenase (SDP6, Q9SS48); diglyceride lipase (?, Z0Z000); triacylglycerol lipase (SDP1, Q9LZA6)

Metabolites
Adenosine diphosphate; Adenosine triphosphate; DG(18:3(6Z,9Z,12Z)/18:1(11Z)/0:0); Gamma-Linolenic acid; Glycerol; Glycerol 3-phosphate; Glycerone phosphate; Hydrogen Ion; MG(0:0/18:1(11Z)/0:0); MG(18:1(11Z)/0:0/0:0); Palmitic acid; TG(18:3(6Z,9Z,12Z)/18:1(11Z)/16:0); Water; an electron-transfer quinone; cis-Vaccenic acid; electron-transfer quinol

References
PMID 22303259, PMID 21477884, PMID 14756771, PMID 12586344, PMID 11130712, PMID 27862469, PMID 11130713